AGORA2 Escherichia coli KTE36: Ascorbate and aldarate metabolism
Organism: Escherichia coli KTE36
8 reactions and 12 genes.

- 2-Dehydro-3-deoxy-L-pentonate => 2,5-Dioxopentanoate + H2O in the cytosol. 2-Dehydro-3-deoxy-L-arabinonate hydro-lyase (EC 4.2.1.43), encoded by WP_000048190.1 or WG3_RS05825. MetaNetX MNXR7131.
- L-ascorbate-6-phosphate + H2O => 3-keto-L-gulonate-6-phosphate + H+ in the cytosol. L-ascorbate 6-phosphate lactonase (EC 3.1.1.-), encoded by WG3_RS24310. MetaNetX MNXR68413.
- D-Galactarate => 5-Dehydro-4-deoxy-D-glucarate + H2O in the cytosol. galactarate dehydratase (EC 4.2.1.42), encoded by WG3_RS00730 or (WG3_RS19695 or WP_000699418.1 or WG3_RS05885 or WP_001226580.1). MetaNetX MNXR2498.
- 5-Dehydro-4-deoxy-D-glucarate => 2-Hydroxy-3-oxopropanoate + Pyruvate in the cytosol. 5-dehydro-4-deoxyglucarate aldolase (EC 4.1.2.20), encoded by WG3_RS00740. MetaNetX MNXR2674.
- 2-Hydroxy-3-oxopropanoate + Pyruvate <=> 2-Dehydro-3-deoxy-D-glucarate in the cytosol. 2-dehydro-3-deoxyglucarate aldolase (EC 4.1.2.20), encoded by WG3_RS00740. MetaNetX MNXR6097.
- D-glucarate(2-) => 5-Dehydro-4-deoxy-D-glucarate + H2O in the cytosol. glucarate dehydratase (EC 4.2.1.40), encoded by WP_000098220.1 or WG3_RS02250. MetaNetX MNXR2675.
- D-glucarate(2-) => 2-Dehydro-3-deoxy-D-glucarate + H2O in the cytosol. D-glucarate hydro-lyase (EC 4.2.1.40), encoded by WG3_RS02250 or WP_000098220.1. MetaNetX MNXR17798.
- L-gulono-1,4-lactone + H2O <=> L-gulonate + H+ in the cytosol. L-Gulono-1,4-lactone lactonohydrolase, encoded by WP_000635545.1.

Genes: WP_000048190.1, WG3_RS05825, WG3_RS00740, WG3_RS24310, WG3_RS00730, WG3_RS19695, WP_000699418.1, WG3_RS05885, WP_001226580.1, WP_000098220.1, WG3_RS02250, WP_000635545.1